One subsystem of AGORA2 Escherichia coli NCCP15657, a genome-scale metabolic model of Escherichia coli NCCP15657, version 2.01: 20 reactions and 43 genes.

- 2-Hydroxy-3-oxoadipate + CO2 <=> 2-Oxoglutarate + glyoxylate + H+ in the cytosol. 2-Hydroxy-3-oxoadipate glyoxylate-lyase (carboxylating), encoded by WAK_RS0110335.
- 2 glyoxylate + H+ => 2-Hydroxy-3-oxopropanoate + CO2 in the cytosol. glyoxalate carboligase (EC 4.1.1.47), encoded by WAK_RS0119130 or WP_001096878.1.
- 3-hydroxypyruvate <=> 2-Hydroxy-3-oxopropanoate in the cytosol. hydroxypyruvate isomerase (EC 5.3.1.22), encoded by WAK_RS0112530 or WAK_RS0119135 or WP_000943556.1.
- 2-Hydroxy-3-oxopropanoate + H+ + NADH => D-glycerate + NAD+ in the cytosol. tartronate semialdehyde reductase irreversible, encoded by (WP_001303675.1 or WP_000765849.1 or WAK_RS0114605 or WAK_RS0119140) or (WAK_RS0119140 or WAK_RS0114605 or WP_000765849.1 or WP_001303675.1).
- ATP + D-glycerate => D-Glycerate 2-phosphate + ADP + H+ in the cytosol. Glycerate Kinase (EC 2.7.1.165, 2.7.1.31), encoded by WP_000789751.1_A or WAK_RS0124765 or WAK_RS0104420 or WAK_RS0111085 or WP_000789751.1_B.
- 2-Hydroxy-3-oxopropanoate + H+ + NADPH <=> D-glycerate + NADP+ in the cytosol. tartronate semialdehyde reductase, NADP (EC 1.1.1.60), encoded by (WAK_RS0119140 or WAK_RS0114605 or WP_000765849.1 or WP_001303675.1) or (WP_001303675.1 or WP_000765849.1 or WAK_RS0114605 or WAK_RS0119140).
- glyoxylate + H2O + NAD+ => 2 H+ + NADH + oxalate(2-) in the cytosol. Glyoxylate Oxidase, encoded by WP_000183978.1 or WP_000115944.1 or WP_001075690.1 or WP_000153502.1.
- CoA + H+ + L-malate <=> Acetyl-CoA + glyoxylate + H2O in the cytosol. Glyoxylate synthase, reversible (EC 2.3.3.9), encoded by 1169863.3.2783_45.peg or 1169863.3.4746_44.peg.
- Formate + NAD+ => CO2 + NADH in the cytosol. Formate Dehydrogenase (EC 1.2.1.2), encoded by WAK_RS0100095 or (WAK_RS0100080 or WAK_RS0100085) or WAK_RS0100090 or WAK_RS0100255 or (WAK_RS0115610 or WAK_RS0115615) or WAK_RS0115600 or WAK_RS0115605 or WAK_RS0115620.
- glycolaldehyde + H2O + NAD+ <=> glycolate + 2 H+ + NADH in the cytosol. Glycolaldehyde dehydrogenase (EC 1.2.1.21), encoded by WAK_RS0117650.
- glycolate + O2 => glyoxylate + Hydrogen peroxide in the cytosol. Glycolate oxidase (EC 1.1.3.15), encoded by WP_000026117.1 or (unknown gene and WAK_RS0113875).
- glycolate + Ubiquinone-8 => glyoxylate + Ubiquinol-8 in the cytosol. Glycolate oxidase (EC 1.1.3.15), encoded by WAK_RS0113875 and WAK_RS0113865 and WAK_RS0113870.
- glycolate + Menaquinone 8 => glyoxylate + Menaquinol 8 in the cytosol. Glycolate oxidase (EC 1.1.3.15), encoded by WAK_RS0113865 and WAK_RS0113875 and WAK_RS0113870.
- 2-Demethylmenaquinone 8 + glycolate => 2-Demethylmenaquinol 8 + glyoxylate in the cytosol. Glycolate oxidase (EC 1.1.3.15), encoded by WAK_RS0113875 and WAK_RS0113865 and WAK_RS0113870.
- H+ + (S)-lactaldehyde + NADH <=> (S)-propane-1,2-diol + NAD+ in the cytosol. lacaldehyde reductase (S-propane-1,2-diol forming) (EC 1.1.1.77), encoded by (WAK_RS0112865 or WP_000013588.1) or (WP_000013588.1 or WAK_RS0112865).
- 2-phosphonatoglycolate(3-) + H2O => glycolate + phosphate in the cytosol. Phosphoglycolate Phosphatase (EC 3.1.3.18), encoded by WP_001031706.1 or WAK_RS0108505.
- H+ + L-tartrate => CO2 + D-glycerate in the cytosol. (R,R)-tartrate carboxy-lyase (D-glycerate-forming), irreversible, encoded by WAK_RS0105265 and WAK_RS0105265.
- L-tartrate => H2O + Oxaloacetate in the cytosol. L(+)-tartrate dehydratase (EC 4.2.1.32), encoded by WAK_RS0114290 or WAK_RS0114285.
- NAD+ + L-tartrate <=> H+ + NADH + Oxaloglycolate in the cytosol. tartrate dehydrogenase (EC 1.1.1.93), encoded by (WAK_RS0105265 and WAK_RS0105265) or WAK_RS0105265.
- NAD+ + meso-Tartrate <=> H+ + NADH + Oxaloglycolate in the cytosol. meso-Tartaric acid:NAD+ oxidoreductase (EC 1.1.1.93), encoded by (WAK_RS0105265 and WAK_RS0105265) or WAK_RS0105265.

Genes: WAK_RS0110335, WAK_RS0100095, WAK_RS0100080, WAK_RS0100085, WAK_RS0100090, WAK_RS0100255, WAK_RS0115610, WAK_RS0115615, WAK_RS0115600, WAK_RS0115605, WAK_RS0115620, WAK_RS0117650, WAK_RS0119130, WP_001096878.1, WP_000183978.1, WP_000115944.1, WP_001075690.1, WP_000153502.1, 1169863.3.2783_45.peg, 1169863.3.4746_44.peg, WP_000789751.1_A, WAK_RS0124765, WAK_RS0104420, WAK_RS0111085, WP_000789751.1_B, WP_000026117.1, WAK_RS0113875, WAK_RS0113865, WAK_RS0113870, WAK_RS0112530, WAK_RS0119135, WP_000943556.1, WAK_RS0112865, WP_000013588.1, WP_001031706.1, WAK_RS0108505, WAK_RS0105265, WAK_RS0114290, WAK_RS0114285, WP_001303675.1, WP_000765849.1, WAK_RS0114605, WAK_RS0119140

Subsystem: Glyoxylate and dicarboxylate metabolism